Phenylalanine metabolism in Yarrowia lipolytica
Subsystem of v4.1.2 (Halion1/dFBA-Y.lipo), a genome-scale metabolic model of Yarrowia lipolytica. It holds 19 reactions and 12 genes.

1. aldehyde dehydrogenase (3-aminopropanal, NAD) (y000172), EC 1.2.1.3
   H2O + NAD + 3-aminopropanal → beta-alanine + 2 H+ + NADH  (cytoplasm)
   Genes: YALI0C03025g or YALI0D07942g or YALI0E00264g or YALI0F04444g
   Evidence: PMID 12586697
   Note: Reaction included due to bidirectional BLAST with S. cerevisiae gene, added by getModelFromHomology

2. acetaldehyde dehydrogenase (y002116), EC 1.2.1.3
   acetaldehyde + H2O + NAD → acetate + H+ + NADH  (cytoplasm)
   Genes: YALI0C03025g or YALI0D07942g or YALI0E00264g or YALI0F04444g
   Note: Reaction included due to bidirectional BLAST with S. cerevisiae gene, added by getModelFromHomology

3. 2-aminoadipate transaminase (y000018), EC 2.6.1.39, 2.6.1.57, 2.6.1.7
   2-oxoadipic acid + L-glutamate ⇌ 2-oxoglutarate + L-2-aminoadipate  (cytoplasm)
   Genes: YALI0E08360g or YALI0E20977g or YALI0E28787g
   Evidence: PMID 10714900, 19342587
   Note: Reaction included due to orthology and bidirectional BLAST with S. cerevisiae gene, added by getModelFromHomology

4. aspartate transaminase (y000216), EC 2.6.1.1
   2-oxoglutarate + L-aspartate ⇌ L-glutamate + oxaloacetate  (cytoplasm)
   Genes: YALI0B02178g or YALI0F29337g
   Evidence: PMID 1859361
   Note: Reaction included due to bidirectional BLAST with S. cerevisiae gene, added by getModelFromHomology

5. histidinol-phosphate transaminase (y000538), EC 2.6.1.9
   3-(imidazol-4-yl)-2-oxopropyl dihydrogen phosphate + L-glutamate → 2-oxoglutarate + L-histidinol phosphate  (cytoplasm)
   Genes: YALI0E01254g
   Note: Reaction included due to orthology and bidirectional BLAST with S. cerevisiae gene, added by getModelFromHomology

6. L-erythro-4-hydroxyglutamate:2-oxoglutarate aminotransferase (y000681), EC 2.6.1.1
   2-oxoglutarate + erythro-4-hydroxy-L-glutamic acid → L-glutamate + 4-hydroxy-2-oxoglutarate  (cytoplasm)
   Genes: YALI0B02178g or YALI0F29337g
   Note: Reaction included due to bidirectional BLAST with S. cerevisiae gene, added by getModelFromHomology

7. phenylalanine transaminase (y000851), EC 2.6.1.39, 2.6.1.57
   2-oxoglutarate + L-phenylalanine ⇌ keto-phenylpyruvate + L-glutamate  (cytoplasm)
   Genes: YALI0E20977g
   Evidence: PMID 9491082, 9491083
   Note: Reaction included due to orthology and bidirectional BLAST with S. cerevisiae gene, added by getModelFromHomology

8. phenylpyruvate decarboxylase (y000854), EC 4.1.1.43
   H+ + keto-phenylpyruvate → CO2 + phenylacetaldehyde  (cytoplasm)
   Genes: YALI0D06930g
   Evidence: PMID 12902239
   Note: Reaction included due to orthology with S. cerevisiae gene, added by getModelFromHomology

9. aldehyde dehydrogenase (phenylacetaldehyde, NAD) (y000185), EC 1.2.1.3
   H2O + NAD + phenylacetaldehyde → 2 H+ + NADH + phenylacetic acid  (cytoplasm)
   Genes: YALI0C03025g or YALI0D07942g or YALI0E00264g or YALI0F04444g
   Evidence: PMID 8801420
   Note: Reaction included due to bidirectional BLAST with S. cerevisiae gene, added by getModelFromHomology

10. phenylalanine transaminase (y002117), EC 2.6.1.57, 2.6.1.7
   L-phenylalanine + pyruvate ⇌ keto-phenylpyruvate + L-alanine  (cytoplasm)
   Genes: YALI0C05258g
   Evidence: PMID 9491082, 9491083
   Note: Reaction included due to orthology with S. cerevisiae gene, added by getModelFromHomology

11. tryptophan transaminase (y002118), EC 2.6.1.57, 2.6.1.7
   keto-phenylpyruvate + L-tryptophan → indole-3-pyruvate + L-phenylalanine  (cytoplasm)
   Genes: YALI0C05258g
   Evidence: PMID 9491082, 9491083
   Note: Reaction included due to orthology with S. cerevisiae gene, added by getModelFromHomology

12. tyrosine transaminase (y002119), EC 2.6.1.57, 2.6.1.7
   3-(4-hydroxyphenyl)pyruvate + L-alanine ⇌ L-tyrosine + pyruvate  (cytoplasm)
   Genes: YALI0C05258g
   Evidence: PMID 9491082, 9491083
   Note: Reaction included due to orthology with S. cerevisiae gene, added by getModelFromHomology

13. tyrosine transaminase (y001063), EC 2.6.1.39, 2.6.1.57
   3-(4-hydroxyphenyl)pyruvate + L-glutamate ⇌ 2-oxoglutarate + L-tyrosine  (cytoplasm)
   Genes: YALI0E20977g
   Evidence: PMID 9491082, 9491083
   Note: Reaction included due to orthology and bidirectional BLAST with S. cerevisiae gene, added by getModelFromHomology

14. tryptophan transaminase (y001056), EC 2.6.1.39, 2.6.1.57
   2-oxoglutarate + L-tryptophan → indole-3-pyruvate + L-glutamate  (cytoplasm)
   Genes: YALI0E20977g
   Evidence: PMID 9491082, 9491083
   Note: Reaction included due to orthology and bidirectional BLAST with S. cerevisiae gene, added by getModelFromHomology

15. aspartate transaminase (y000217), EC 2.6.1.1
   L-glutamate + oxaloacetate → 2-oxoglutarate + L-aspartate  (mitochondrion)
   Genes: YALI0B02178g or YALI0F29337g
   Evidence: PMID 1482685
   Note: Reaction included due to orthology with S. cerevisiae gene

16. L-erythro-4-hydroxyglutamate:2-oxoglutarate aminotransferase (y000682), EC 2.6.1.1
   2-oxoglutarate + erythro-4-hydroxy-L-glutamic acid → L-glutamate + 4-hydroxy-2-oxoglutarate  (mitochondrion)
   Genes: YALI0B02178g or YALI0F29337g
   Note: Reaction included due to orthology with S. cerevisiae gene

17. aspartate transaminase (y000218), EC 2.6.1.1
   2-oxoglutarate + L-aspartate ⇌ L-glutamate + oxaloacetate  (peroxisome)
   Genes: YALI0B02178g or YALI0F29337g
   Evidence: PMID 9288922
   Note: Reaction included due to bidirectional BLAST with S. cerevisiae gene, added by getModelFromHomology

18. tyrosine transaminase (y001065), EC 2.6.1.1
   3-(4-hydroxyphenyl)pyruvate + L-glutamate → 2-oxoglutarate + L-tyrosine  (peroxisome)
   Genes: YALI0B02178g or YALI0F29337g
   Note: Reaction included due to bidirectional BLAST with S. cerevisiae gene, added by getModelFromHomology

19. L-erythro-4-hydroxyglutamate:2-oxoglutarate aminotransferase (y000683), EC 2.6.1.1
   2-oxoglutarate + erythro-4-hydroxy-L-glutamic acid → 4-hydroxy-2-oxoglutarate + L-glutamate  (peroxisome)
   Genes: YALI0B02178g or YALI0F29337g
   Note: Reaction included due to bidirectional BLAST with S. cerevisiae gene, added by getModelFromHomology